Saccharomyces cerevisiae S288c (matthiaskoenig/cy3sbml): Valine, leucine, and isoleucine metabolism
Organism: Saccharomyces cerevisiae S288C
19 reactions and 12 genes.
The model file names no subsystems; reactions are grouped by the subsystem or pathway that their identifiers have in BiGG, VMH, KEGG or MetaCyc, so a group may be only a fragment of its pathway.

- 2-Oxobutanoate + H+ + Pyruvate -> (S)-2-Aceto-2-hydroxybutanoate + CO2 in the mitochondria. R 2 aceto 2 hydroxybutanoate - synthase-mitochondrial (EC 2.2.1.6), encoded by ILV6 and ILV2.
- NADPH + (S)-2-Aceto-2-hydroxybutanoate + H+ -> NADP+ + (R)-2,3-Dihydroxy-3-methylpentanoate in the mitochondria. R ketol acid reductoisomerase-2 Aceto 2 hydroxybutanoate- - mitochondrial (EC 1.1.1.86), encoded by ILV5.
- (R)-2,3-Dihydroxy-3-methylpentanoate -> (S)-3-Methyl-2-oxopentanoate + H2O in the mitochondria. R dihydroxy acid dehydratase-2 3 dihydroxy 3 methylpentanoate- - mitochondrial (EC 4.2.1.9), encoded by ILV3.
- 2-Oxoglutarate + L-Isoleucine <-> (S)-3-Methyl-2-oxopentanoate + L-Glutamate in the mitochondria. R isoleucine - transaminase-mitochondrial (EC 2.6.1.42), encoded by BAT1.
- 2-Oxoglutarate + L-Leucine <-> 4-Methyl-2-oxopentanoate + L-Glutamate in the mitochondria. R leucine - transaminase-mitochondrial (EC 2.6.1.42, 2.6.1.6, 2.6.1.67), encoded by BAT1.
- H+ + 2 Pyruvate -> (S)-2-Acetolactate + CO2 in the mitochondria. R acetolactate - synthase-mitochondrial (EC 2.2.1.6), encoded by ILV6 and ILV2.
- (S)-2-Acetolactate + NADPH + H+ -> (R)-2,3-Dihydroxy-3-methylbutanoate + NADP+ in the mitochondria. R acetohydroxy acid - isomeroreductase-mitochondrial (EC 1.1.1.383, 1.1.1.86), encoded by ILV5.
- (R)-2,3-Dihydroxy-3-methylbutanoate -> H2O + 3-Methyl-2-oxobutanoate in the mitochondria. R dihydroxy acid dehydratase-2 3 dihydroxy 3 methylbutanoate- - mitochondrial (EC 4.2.1.9), encoded by ILV3.
- H2O + Acetyl-CoA + 3-Methyl-2-oxobutanoate -> CoA + 3-Carboxy-3-hydroxy-4-methylpentanoate + H+ in the mitochondria. R 2 isopropylmalate - synthase-mitochondrial (EC 2.3.3.13), encoded by LEU4.
- 2-Oxoglutarate + L-Isoleucine <-> L-Glutamate + (S)-3-Methyl-2-oxopentanoate in the cytosol. isoleucine transaminase (EC 2.6.1.42), encoded by BAT2.
- L-Leucine + 2-Oxoglutarate <-> L-Glutamate + 4-Methyl-2-oxopentanoate in the cytosol. R leucine - transaminase (EC 2.6.1.42, 2.6.1.6, 2.6.1.67), encoded by BAT2.
- 2-Oxoglutarate + L-Valine <-> L-Glutamate + 3-Methyl-2-oxobutanoate in the cytosol. valine transaminase (EC 2.6.1.42, 2.6.1.6), encoded by BAT2.
- H2O + 3-Methyl-2-oxobutanoate + Acetyl-CoA -> H+ + 3-Carboxy-3-hydroxy-4-methylpentanoate + CoA in the cytosol. 2-isopropylmalate synthase (EC 2.3.3.13), encoded by LEU9 or LEU4.
- H2O + 2-Isopropylmaleate <-> 3-Carboxy-3-hydroxy-4-methylpentanoate in the cytosol. 2-isopropylmalate hydratase (EC 4.2.1.33), encoded by LEU1.
- 3-Carboxy-2-hydroxy-4-methylpentanoate + NAD+ -> 3-Carboxy-4-methyl-2-oxopentanoate + H+ + NADH in the cytosol. 3-isopropylmalate dehydrogenase (EC 1.1.1.85), encoded by LEU2.
- 3-Carboxy-4-methyl-2-oxopentanoate + H+ -> CO2 + 4-Methyl-2-oxopentanoate in the cytosol. 2-Oxo-4-methyl-3-carboxypentanoate decarboxylation (EC 1.1.1.85), encoded by BAT2.
- 3-Carboxy-2-hydroxy-4-methylpentanoate <-> H2O + 2-Isopropylmaleate in the cytosol. 3-isopropylmalate dehydratase (EC 4.2.1.33), encoded by LEU1.
- 3-Carboxy-4-methyl-2-oxopentanoate + H+ -> 4-Methyl-2-oxopentanoate + CO2 in the mitochondria. R 2 oxo 4 methyl 3 carboxypentanoate - decarboxylation (EC 1.1.1.85), encoded by BAT1.
- L-Threonine -> 2-Oxobutanoate + Ammonium in the cytosol. L-threonine deaminase (EC 4.3.1.19), encoded by CHA1 or SRY1.